Metabolic pathways - Paenibacillus sp. FSL P4-0081 (part 2 of 7)
KEGG pathway paen01100
Organism: Paenibacillus sp. FSL P4-0081 (Prokaryotes > Bacteria > Bacilli > Paenibacillus)
Derived from the reference map by orthology, which does not show that the pathway is active here.

[C5 isoprenoid biosynthesis, non-mevalonate pathway (module M00096, complete in this genome)]
4) 4-(Cytidine 5'-diphospho)-2-C-methyl-D-erythritol <=> 2-Phospho-4-(cytidine 5'-diphospho)-2-C-methyl-D-erythritol. 4-(Cytidine 5'-diphospho)-2-C-methyl-D-erythritol + ATP <=> 2-Phospho-4-(cytidine 5'-diphospho)-2-C-methyl-D-erythritol + ADP (R05634, EC 2.7.1.148). Catalysed by 4-diphosphocytidyl-2-C-methyl-D-erythritol kinase: ipk (P40081_00185).
5) 2-Phospho-4-(cytidine 5'-diphospho)-2-C-methyl-D-erythritol <=> 2-C-Methyl-D-erythritol 2,4-cyclodiphosphate. 2-Phospho-4-(cytidine 5'-diphospho)-2-C-methyl-D-erythritol <=> 2-C-Methyl-D-erythritol 2,4-cyclodiphosphate + CMP (R05637, EC 4.6.1.12). Catalysed by 2-C-methyl-D-erythritol 2,4-cyclodiphosphate synthase: P40081_34300.
6) 2-C-Methyl-D-erythritol 2,4-cyclodiphosphate <=> 1-Hydroxy-2-methyl-2-butenyl 4-diphosphate. 2-C-Methyl-D-erythritol 2,4-cyclodiphosphate + 2 Reduced ferredoxin <=> 1-Hydroxy-2-methyl-2-butenyl 4-diphosphate + H2O + 2 Oxidized ferredoxin (R08689, EC 1.17.7.1). Catalysed by (E)-4-hydroxy-3-methylbut-2-enyl-diphosphate synthase: P40081_30680. Alternatively: 1-Hydroxy-2-methyl-2-butenyl 4-diphosphate + H2O + Oxidized flavodoxin <=> 2-C-Methyl-D-erythritol 2,4-cyclodiphosphate + Reduced flavodoxin (R10859, EC 1.17.7.3). Catalysed by (E)-4-hydroxy-3-methylbut-2-enyl-diphosphate synthase: P40081_30680.
7) 1-Hydroxy-2-methyl-2-butenyl 4-diphosphate <=> Isopentenyl diphosphate. 1-Hydroxy-2-methyl-2-butenyl 4-diphosphate + 2 Reduced ferredoxin + 2 H+ <=> Isopentenyl diphosphate + 2 Oxidized ferredoxin + H2O (R05884, EC 1.17.7.4). Catalysed by 4-hydroxy-3-methylbut-2-en-1-yl diphosphate reductase: P40081_10410.
8) Isopentenyl diphosphate <=> Dimethylallyl diphosphate (R01123, EC 5.3.3.2). Catalysed by isopentenyl-diphosphate Delta-isomerase: P40081_35200.

[Heme biosynthesis, bacteria, glutamyl-tRNA => coproporphyrin III => heme (module M00926, complete in this genome)]
1) L-Glutamyl-tRNA(Glu) <=> (S)-4-Amino-5-oxopentanoate. L-Glutamyl-tRNA(Glu) + NADPH + H+ <=> (S)-4-Amino-5-oxopentanoate + tRNA(Glu) + NADP+ (R04109, EC 1.2.1.70). Catalysed by glutamyl-tRNA reductase: P40081_30345.
2) (S)-4-Amino-5-oxopentanoate <=> 5-Aminolevulinate. 5-Aminolevulinate <=> (S)-4-Amino-5-oxopentanoate (R02272, EC 5.4.3.8). Catalysed by glutamate-1-semialdehyde 2,1-aminomutase: P40081_03575, P40081_30310.
3) 5-Aminolevulinate <=> Porphobilinogen. 2 5-Aminolevulinate <=> Porphobilinogen + 2 H2O (R00036, EC 4.2.1.24). Catalysed by porphobilinogen synthase: P40081_30315.
4) Porphobilinogen <=> Hydroxymethylbilane. 4 Porphobilinogen + H2O <=> Hydroxymethylbilane + 4 Ammonia (R00084, EC 2.5.1.61). Catalysed by hydroxymethylbilane synthase: P40081_30325.
5) Hydroxymethylbilane <=> Uroporphyrinogen III. Hydroxymethylbilane <=> Uroporphyrinogen III + H2O (R03165, EC 4.2.1.75). Catalysed by uroporphyrinogen-III synthase: P40081_35425; uroporphyrinogen III methyltransferase / synthase: P40081_30320.
6) Uroporphyrinogen III <=> Coproporphyrinogen III. Uroporphyrinogen III <=> Coproporphyrinogen III + 4 CO2 (R03197, EC 4.1.1.37). Catalysed by uroporphyrinogen decarboxylase: P40081_12635.
7) Coproporphyrinogen III <=> Coproporphyrin III. Coproporphyrinogen III + 3 Oxygen <=> Coproporphyrin III + 3 Hydrogen peroxide (R04178, EC 1.3.3.15). Catalysed by protoporphyrinogen/coproporphyrinogen III oxidase: P40081_12645.
8) Coproporphyrin III <=> Fe-coproporphyrin III. Fe-coproporphyrin III + 2 H+ <=> Coproporphyrin III + Fe2+ (R11329, EC 4.99.1.9). Catalysed by protoporphyrin/coproporphyrin ferrochelatase: P40081_08075, P40081_12640.
9) Fe-coproporphyrin III <=> Heme. Fe-coproporphyrin III + 2 Hydrogen peroxide <=> Heme + 2 CO2 + 4 H2O (R11522, EC 1.3.98.5). Catalysed by hydrogen peroxide-dependent heme synthase: P40081_31545.

[Lysine biosynthesis, DAP aminotransferase pathway, aspartate => lysine (module M00527, complete in this genome)]
1) L-Aspartate <=> 4-Phospho-L-aspartate. Reaction R00480 (P40081_21595, P40081_24655), as in step 1 of module M00017.
2) 4-Phospho-L-aspartate <=> L-Aspartate 4-semialdehyde. Reaction R02291 (P40081_16400), as in step 2 of module M00017.
3) L-Aspartate 4-semialdehyde <=> (2S,4S)-4-Hydroxy-2,3,4,5-tetrahydrodipicolinate. L-Aspartate 4-semialdehyde + Pyruvate <=> (2S,4S)-4-Hydroxy-2,3,4,5-tetrahydrodipicolinate + H2O (R10147, EC 4.3.3.7). Catalysed by 4-hydroxy-tetrahydrodipicolinate synthase: P40081_21440, P40081_21590, P40081_26755, P40081_32225.
4) (2S,4S)-4-Hydroxy-2,3,4,5-tetrahydrodipicolinate <=> 2,3,4,5-Tetrahydrodipicolinate. 2,3,4,5-Tetrahydrodipicolinate + NAD+ + H2O <=> (2S,4S)-4-Hydroxy-2,3,4,5-tetrahydrodipicolinate + NADH + H+ (R04198, EC 1.17.1.8). Catalysed by 4-hydroxy-tetrahydrodipicolinate reductase: P40081_23550. Alternatively: 2,3,4,5-Tetrahydrodipicolinate + NADP+ + H2O <=> (2S,4S)-4-Hydroxy-2,3,4,5-tetrahydrodipicolinate + NADPH + H+ (R04199, EC 1.17.1.8). Catalysed by 4-hydroxy-tetrahydrodipicolinate reductase: P40081_23550.
5) 2,3,4,5-Tetrahydrodipicolinate <=> LL-2,6-Diaminoheptanedioate. LL-2,6-Diaminoheptanedioate + 2-Oxoglutarate <=> 2,3,4,5-Tetrahydrodipicolinate + L-Glutamate + H2O (R07613, EC 2.6.1.83). Catalysed by LL-diaminopimelate aminotransferase: P40081_28760.
6) LL-2,6-Diaminoheptanedioate <=> meso-2,6-Diaminoheptanedioate (R02735, EC 5.1.1.7). Catalysed by diaminopimelate epimerase: P40081_15870.
7) meso-2,6-Diaminoheptanedioate <=> L-Lysine. meso-2,6-Diaminoheptanedioate <=> L-Lysine + CO2 (R00451, EC 4.1.1.20). Catalysed by diaminopimelate decarboxylase: P40081_24030, P40081_27180.

[Deoxyribonucleotide biosynthesis, ADP/GDP/CDP/UDP => dATP/dGTP/dCTP/dUTP (module M00053, complete in this genome)]
1) ADP <=> dADP. dADP + Thioredoxin disulfide + H2O <=> Thioredoxin + ADP (R02017, EC 1.17.4.1). Catalysed by ribonucleoside-diphosphate reductase alpha chain: P40081_13230, P40081_29470; ribonucleoside-diphosphate reductase beta chain: P40081_29475.
2) dADP <=> dATP. ATP + dADP <=> ADP + dATP (R01137, EC 2.7.4.6). Catalysed by nucleoside-diphosphate kinase: P40081_23695.
3) New starting compound: GDP <=> dGDP. dGDP + Thioredoxin disulfide + H2O <=> GDP + Thioredoxin (R02019, EC 1.17.4.1). Catalysed by ribonucleoside-diphosphate reductase alpha chain: P40081_13230, P40081_29470; ribonucleoside-diphosphate reductase beta chain: P40081_29475.
4) dGDP <=> dGTP. ATP + dGDP <=> ADP + dGTP (R01857, EC 2.7.4.6). Catalysed by nucleoside-diphosphate kinase: P40081_23695.
5) New starting compound: CDP <=> dCDP. dCDP + Thioredoxin disulfide + H2O <=> Thioredoxin + CDP (R02024, EC 1.17.4.1). Catalysed by ribonucleoside-diphosphate reductase alpha chain: P40081_13230, P40081_29470; ribonucleoside-diphosphate reductase beta chain: P40081_29475.
6) dCDP <=> dCTP. ATP + dCDP <=> ADP + dCTP (R02326, EC 2.7.4.6). Catalysed by nucleoside-diphosphate kinase: P40081_23695.
7) New starting compound: UDP <=> dUDP. dUDP + Thioredoxin disulfide + H2O <=> Thioredoxin + UDP (R02018, EC 1.17.4.1). Catalysed by ribonucleoside-diphosphate reductase alpha chain: P40081_13230, P40081_29470; ribonucleoside-diphosphate reductase beta chain: P40081_29475.
8) dUDP <=> dUTP. ATP + dUDP <=> ADP + dUTP (R02331, EC 2.7.4.6). Catalysed by nucleoside-diphosphate kinase: P40081_23695.

[PreQ1 biosynthesis, GTP => 7-Aminomethyl-7-deazaguanine (module M00988, complete in this genome)]
1) GTP <=> Formamidopyrimidine nucleoside triphosphate. GTP + H2O <=> Formamidopyrimidine nucleoside triphosphate (R00428, EC 3.5.4.16). Catalysed by GTP cyclohydrolase IA: P40081_03490.
2) Formamidopyrimidine nucleoside triphosphate <=> 2,5-Diaminopyrimidine nucleoside triphosphate. Formamidopyrimidine nucleoside triphosphate + H2O <=> 2,5-Diaminopyrimidine nucleoside triphosphate + Formate (R05046, EC 3.5.4.16). Catalysed by GTP cyclohydrolase IA: P40081_03490.
3) 2,5-Diaminopyrimidine nucleoside triphosphate <=> 2,5-Diamino-6-(5'-triphosphoryl-3',4'-trihydroxy-2'-oxopentyl)-amino-4-oxopyrimidine (R05048, EC 3.5.4.16). Catalysed by GTP cyclohydrolase IA: P40081_03490.
4) 2,5-Diamino-6-(5'-triphosphoryl-3',4'-trihydroxy-2'-oxopentyl)-amino-4-oxopyrimidine <=> 7,8-Dihydroneopterin 3'-triphosphate. 7,8-Dihydroneopterin 3'-triphosphate + H2O <=> 2,5-Diamino-6-(5'-triphosphoryl-3',4'-trihydroxy-2'-oxopentyl)-amino-4-oxopyrimidine (R04639, EC 3.5.4.16). Catalysed by GTP cyclohydrolase IA: P40081_03490.
5) 7,8-Dihydroneopterin 3'-triphosphate <=> 6-Carboxy-5,6,7,8-tetrahydropterin. 7,8-Dihydroneopterin 3'-triphosphate + H2O <=> 6-Carboxy-5,6,7,8-tetrahydropterin + Acetaldehyde + Triphosphate (R09959, EC 4.1.2.50). Catalysed by 6-pyruvoyltetrahydropterin/6-carboxytetrahydropterin synthase: P40081_20110.
6) 6-Carboxy-5,6,7,8-tetrahydropterin <=> 7-Carboxy-7-carbaguanine. 6-Carboxy-5,6,7,8-tetrahydropterin <=> 7-Carboxy-7-carbaguanine + Ammonia (R10002, EC 4.3.99.3). Catalysed by 7-carboxy-7-deazaguanine synthase: P40081_20105.
7) 7-Carboxy-7-carbaguanine <=> 7-Cyano-7-carbaguanine. 2 ATP + Ammonia + 7-Carboxy-7-carbaguanine <=> 2 AMP + 2 Diphosphate + 7-Cyano-7-carbaguanine (R09978, EC 6.3.4.20). Catalysed by 7-cyano-7-deazaguanine synthase: P40081_20115.
8) 7-Cyano-7-carbaguanine <=> 7-Aminomethyl-7-carbaguanine. 7-Aminomethyl-7-carbaguanine + 2 NADP+ <=> 7-Cyano-7-carbaguanine + 2 NADPH + 2 H+ (R07605, EC 1.7.1.13). Catalysed by 7-cyano-7-deazaguanine reductase: P40081_20120.

[Shikimate pathway, phosphoenolpyruvate + erythrose-4P => chorismate (module M00022, complete in this genome)]
1) Phosphoenolpyruvate + D-Erythrose 4-phosphate <=> 2-Dehydro-3-deoxy-D-arabino-heptonate 7-phosphate. Phosphoenolpyruvate + D-Erythrose 4-phosphate + H2O <=> 2-Dehydro-3-deoxy-D-arabino-heptonate 7-phosphate + Orthophosphate (R01826, EC 2.5.1.54). Catalysed by 3-deoxy-7-phosphoheptulonate synthase: P40081_10415; 3-deoxy-7-phosphoheptulonate synthase / chorismate mutase: P40081_33375.
2) 2-Dehydro-3-deoxy-D-arabino-heptonate 7-phosphate <=> 3-Dehydroquinate. 2-Dehydro-3-deoxy-D-arabino-heptonate 7-phosphate <=> 3-Dehydroquinate + Orthophosphate (R03083, EC 4.2.3.4). Catalysed by 3-dehydroquinate synthase: P40081_05430, P40081_23675.
3) 3-Dehydroquinate <=> 3-Dehydroshikimate. 3-Dehydroquinate <=> 3-Dehydroshikimate + H2O (R03084, EC 4.2.1.10). Catalysed by 3-dehydroquinate dehydratase I: P40081_04880.
4) 3-Dehydroshikimate <=> Shikimate. Shikimate + NADP+ <=> 3-Dehydroshikimate + NADPH + H+ (R02413, EC 1.1.1.25). Catalysed by shikimate dehydrogenase: P40081_09110.
5) Shikimate <=> Shikimate 3-phosphate. ATP + Shikimate <=> ADP + Shikimate 3-phosphate (R02412, EC 2.7.1.71). Catalysed by shikimate kinase: P40081_15650.
6) Shikimate 3-phosphate <=> 5-O-(1-Carboxyvinyl)-3-phosphoshikimate. Phosphoenolpyruvate + Shikimate 3-phosphate <=> Orthophosphate + 5-O-(1-Carboxyvinyl)-3-phosphoshikimate (R03460, EC 2.5.1.19). Catalysed by 3-phosphoshikimate 1-carboxyvinyltransferase: P40081_15660.
7) 5-O-(1-Carboxyvinyl)-3-phosphoshikimate <=> Chorismate. 5-O-(1-Carboxyvinyl)-3-phosphoshikimate <=> Chorismate + Orthophosphate (R01714, EC 4.2.3.5). Catalysed by chorismate synthase: P40081_23680.

[UDP-MurNAc biosynthesis, Fru-6P => UDP-MurNAc (module M00995, complete in this genome)]
1) D-Fructose 6-phosphate <=> D-Glucosamine 6-phosphate. L-Glutamine + D-Fructose 6-phosphate <=> L-Glutamate + D-Glucosamine 6-phosphate (R00768, EC 2.6.1.16). Catalysed by glutamine---fructose-6-phosphate transaminase (isomerizing): P40081_33695.
2) D-Glucosamine 6-phosphate <=> alpha-D-Glucosamine 1-phosphate. alpha-D-Glucosamine 1-phosphate <=> D-Glucosamine 6-phosphate (R02060, EC 5.4.2.10). Catalysed by phosphoglucosamine mutase: P40081_33700.
3) alpha-D-Glucosamine 1-phosphate <=> N-Acetyl-alpha-D-glucosamine 1-phosphate. Acetyl-CoA + alpha-D-Glucosamine 1-phosphate <=> CoA + N-Acetyl-alpha-D-glucosamine 1-phosphate (R05332, EC 2.3.1.157). Catalysed by bifunctional UDP-N-acetylglucosamine pyrophosphorylase / glucosamine-1-phosphate N-acetyltransferase: glmU (P40081_00200).
4) N-Acetyl-alpha-D-glucosamine 1-phosphate <=> UDP-N-acetyl-alpha-D-glucosamine. UTP + N-Acetyl-alpha-D-glucosamine 1-phosphate <=> Diphosphate + UDP-N-acetyl-alpha-D-glucosamine (R00416, EC 2.7.7.23). Catalysed by bifunctional UDP-N-acetylglucosamine pyrophosphorylase / glucosamine-1-phosphate N-acetyltransferase: glmU.
5) UDP-N-acetyl-alpha-D-glucosamine <=> UDP-N-acetyl-3-(1-carboxyvinyl)-D-glucosamine. Phosphoenolpyruvate + UDP-N-acetyl-alpha-D-glucosamine <=> UDP-N-acetyl-3-(1-carboxyvinyl)-D-glucosamine + Orthophosphate (R00660, EC 2.5.1.7). Catalysed by UDP-N-acetylglucosamine 1-carboxyvinyltransferase: P40081_00600, P40081_28870, P40081_35065.
6) UDP-N-acetyl-3-(1-carboxyvinyl)-D-glucosamine <=> UDP-N-acetylmuramate. UDP-N-acetylmuramate + NAD+ <=> UDP-N-acetyl-3-(1-carboxyvinyl)-D-glucosamine + NADH + H+ (R03191, EC 1.3.1.98). Catalysed by UDP-N-acetylmuramate dehydrogenase: murB (P40081_20135). Alternatively: UDP-N-acetylmuramate + NADP+ <=> UDP-N-acetyl-3-(1-carboxyvinyl)-D-glucosamine + NADPH + H+ (R03192, EC 1.3.1.98). Catalysed by UDP-N-acetylmuramate dehydrogenase: murB.

[Ornithine biosynthesis, glutamate => ornithine (module M00028, complete in this genome)]
1) L-Glutamate <=> N-Acetyl-L-glutamate. Acetyl-CoA + L-Glutamate <=> CoA + N-Acetyl-L-glutamate (R00259, EC 2.3.1.1). Catalysed by amino-acid N-acetyltransferase: P40081_29370; glutamate N-acetyltransferase / amino-acid N-acetyltransferase: P40081_34825; N-acetylglutamate synthase: P40081_02605.
2) N-Acetyl-L-glutamate <=> N-Acetyl-L-glutamate 5-phosphate. ATP + N-Acetyl-L-glutamate <=> ADP + N-Acetyl-L-glutamate 5-phosphate (R02649, EC 2.7.2.8). Catalysed by acetylglutamate kinase: P40081_34820.
3) N-Acetyl-L-glutamate 5-phosphate <=> N-Acetyl-L-glutamate 5-semialdehyde. N-Acetyl-L-glutamate 5-semialdehyde + Orthophosphate + NADP+ <=> N-Acetyl-L-glutamate 5-phosphate + NADPH + H+ (R03443, EC 1.2.1.38). Catalysed by N-acetyl-gamma-glutamyl-phosphate reductase: argC (P40081_34830).
4) N-Acetyl-L-glutamate 5-semialdehyde <=> N-Acetylornithine. N-Acetylornithine + 2-Oxoglutarate <=> N-Acetyl-L-glutamate 5-semialdehyde + L-Glutamate (R02283, EC 2.6.1.11). Catalysed by acetylornithine/N-succinyldiaminopimelate aminotransferase: P40081_34815.
5) N-Acetylornithine <=> L-Ornithine. N-Acetylornithine + H2O <=> Acetate + L-Ornithine (R00669, EC 3.5.1.16). Catalysed by acetylornithine deacetylase: P40081_19225. Alternatively: N-Acetylornithine + L-Glutamate <=> L-Ornithine + N-Acetyl-L-glutamate (R02282, EC 2.3.1.35). Catalysed by glutamate N-acetyltransferase / amino-acid N-acetyltransferase: P40081_34825.

[NAD biosynthesis, aspartate => quinolinate => NAD (module M00115, complete in this genome)]
1) L-Aspartate <=> Iminoaspartate. L-Aspartate + Oxygen <=> Iminoaspartate + Hydrogen peroxide (R00481, EC 1.4.3.16). Catalysed by L-aspartate oxidase: P40081_00320.
2) Iminoaspartate <=> Quinolinate. Quinolinate + 2 H2O + Orthophosphate <=> Iminoaspartate + Glycerone phosphate (R04292, EC 2.5.1.72). Catalysed by quinolinate synthase: P40081_00315.
3) Quinolinate <=> Nicotinate D-ribonucleotide. Nicotinate D-ribonucleotide + Diphosphate + CO2 <=> Quinolinate + 5-Phospho-alpha-D-ribose 1-diphosphate (R03348, EC 2.4.2.19). Catalysed by nicotinate-nucleotide pyrophosphorylase (carboxylating): P40081_00325.
4) Nicotinate D-ribonucleotide <=> Deamino-NAD+. ATP + Nicotinate D-ribonucleotide <=> Diphosphate + Deamino-NAD+ (R03005, EC 2.7.7.1, 2.7.7.18). Catalysed by nicotinate-nucleotide adenylyltransferase: nadD (P40081_09120); HTH-type transcriptional regulator, transcriptional repressor of NAD biosynthesis genes: P40081_36900.
5) Deamino-NAD+ <=> NAD+. ATP + Deamino-NAD+ + Ammonia <=> AMP + Diphosphate + NAD+ (R00189, EC 6.3.1.5). Catalysed by NAD+ synthase: P40081_03420. Alternatively: ATP + Deamino-NAD+ + L-Glutamine + H2O <=> AMP + Diphosphate + NAD+ + L-Glutamate (R00257, EC 6.3.5.1). Catalysed by NAD+ synthase (glutamine-hydrolysing): P40081_25205.

[Pyrimidine deoxyribonucleotide biosynthesis, UDP => dTTP (module M00938, complete in this genome)]
1) UDP <=> dUDP. Reaction R02018 (P40081_13230, P40081_29470, P40081_29475), as in step 7 of module M00053.
2) dUDP <=> dUTP. Reaction R02331 (P40081_23695), as in step 8 of module M00053.
3) dUTP <=> dUMP. dUTP + H2O <=> dUMP + Diphosphate (R02100, EC 3.6.1.23). Catalysed by dUTP diphosphatase: P40081_21615.
4) dUMP <=> dTMP. dUMP + 5,10-Methylenetetrahydrofolate <=> Dihydrofolate + dTMP (R02101, EC 2.1.1.45). Catalysed by thymidylate synthase: P40081_20530.
5) dTMP <=> dTDP. ATP + dTMP <=> ADP + dTDP (R02094, EC 2.7.4.9). Catalysed by dTMP kinase: P40081_00100.
6) dTDP <=> dTTP. ATP + dTDP <=> ADP + dTTP (R02093, EC 2.7.4.6). Catalysed by nucleoside-diphosphate kinase: P40081_23695.

[Guanine ribonucleotide biosynthesis, IMP => GDP,GTP (module M00050, complete in this genome)]
1) IMP <=> Xanthosine 5'-phosphate. IMP + NAD+ + H2O <=> Xanthosine 5'-phosphate + NADH + H+ (R01130, EC 1.1.1.205). Catalysed by IMP dehydrogenase: P40081_00415, P40081_30355.
2) Xanthosine 5'-phosphate <=> GMP. ATP + Xanthosine 5'-phosphate + Ammonia <=> AMP + Diphosphate + GMP (R01230, EC 6.3.5.2). Catalysed by GMP synthase (glutamine-hydrolysing): P40081_03645. Alternatively: ATP + Xanthosine 5'-phosphate + L-Glutamine + H2O <=> AMP + Diphosphate + GMP + L-Glutamate (R01231, EC 6.3.5.2). Catalysed by GMP synthase (glutamine-hydrolysing): P40081_03645.
3) GMP <=> GDP. ATP + GMP <=> ADP + GDP (R00332, EC 2.7.4.8). Catalysed by guanylate kinase: P40081_15910.
4) GDP <=> GTP. ATP + GDP <=> ADP + GTP (R00330, EC 2.7.4.6). Catalysed by nucleoside-diphosphate kinase: P40081_23695.

[Pyrimidine ribonucleotide biosynthesis, UMP => UDP/UTP,CDP/CTP (module M00052, complete in this genome)]
1) UMP <=> UDP. ATP + UMP <=> ADP + UDP (R00158, EC 2.7.4.22). Catalysed by uridylate kinase: pyrH (P40081_21720).
2) UDP <=> UTP. ATP + UDP <=> ADP + UTP (R00156, EC 2.7.4.6). Catalysed by nucleoside-diphosphate kinase: P40081_23695.
3) UTP <=> CTP. ATP + UTP + Ammonia <=> ADP + Orthophosphate + CTP (R00571, EC 6.3.4.2). Catalysed by CTP synthase: P40081_00585. Alternatively: ATP + UTP + L-Glutamine + H2O <=> ADP + Orthophosphate + CTP + L-Glutamate (R00573, EC 6.3.4.2). Catalysed by CTP synthase: P40081_00585.
4) CTP <=> CDP. ATP + CDP <=> ADP + CTP (R00570, EC 2.7.4.6). Catalysed by nucleoside-diphosphate kinase: P40081_23695.

[Glucuronate degradation, glucuronate => pyruvate + glyceraldehyde-3P (module M00061, complete in this genome)]
1) D-Glucuronate <=> D-Fructuronate (R01482, EC 5.3.1.12). Catalysed by glucuronate isomerase: P40081_17790, P40081_25150.
2) D-Fructuronate <=> D-Mannonate. D-Mannonate + NAD+ <=> D-Fructuronate + NADH + H+ (R02454, EC 1.1.1.57). Catalysed by fructuronate reductase: P40081_25560.
3) D-Mannonate <=> 2-Dehydro-3-deoxy-D-gluconate. D-Mannonate <=> 2-Dehydro-3-deoxy-D-gluconate + H2O (R05606, EC 4.2.1.8). Catalysed by mannonate dehydratase: P40081_25555.
4) 2-Dehydro-3-deoxy-D-gluconate <=> 2-Dehydro-3-deoxy-6-phospho-D-gluconate. ATP + 2-Dehydro-3-deoxy-D-gluconate <=> ADP + 2-Dehydro-3-deoxy-6-phospho-D-gluconate (R01541, EC 2.7.1.45). Catalysed by 2-dehydro-3-deoxygluconokinase: P40081_29430, P40081_33295.
5) 2-Dehydro-3-deoxy-6-phospho-D-gluconate <=> Pyruvate + D-Glyceraldehyde 3-phosphate. 2-Dehydro-3-deoxy-6-phospho-D-gluconate <=> D-Glyceraldehyde 3-phosphate + Pyruvate (R05605, EC 4.1.2.14). Catalysed by 2-dehydro-3-deoxyphosphogluconate aldolase / (4S)-4-hydroxy-2-oxoglutarate aldolase: P40081_29425.

[Pantothenate biosynthesis, valine/L-aspartate => pantothenate (module M00119, complete in this genome)]
1) L-Valine <=> 3-Methyl-2-oxobutanoic acid. Reaction R01214 (P40081_30100), as in step 5 of module M00019.
2) 3-Methyl-2-oxobutanoic acid <=> 2-Dehydropantoate. 5,10-Methylenetetrahydrofolate + 3-Methyl-2-oxobutanoic acid + H2O <=> Tetrahydrofolate + 2-Dehydropantoate (R01226, EC 2.1.2.11). Catalysed by 3-methyl-2-oxobutanoate hydroxymethyltransferase: P40081_23520.
3) 2-Dehydropantoate <=> (R)-Pantoate. (R)-Pantoate + NADP+ <=> 2-Dehydropantoate + NADPH + H+ (R02472, EC 1.1.1.169). Catalysed by 2-dehydropantoate 2-reductase: P40081_18250, P40081_18890, P40081_28970.
4) New starting compound: L-Aspartate <=> beta-Alanine. L-Aspartate <=> beta-Alanine + CO2 (R00489, EC 4.1.1.11). Catalysed by aspartate 1-decarboxylase: P40081_23510.
5) (R)-Pantoate + beta-Alanine <=> Pantothenate. ATP + (R)-Pantoate + beta-Alanine <=> AMP + Diphosphate + Pantothenate (R02473, EC 6.3.2.1). Catalysed by pantoate--beta-alanine ligase: P40081_23515.

[Coenzyme A biosynthesis, pantothenate => CoA (module M00120, complete in this genome)]
1) Pantothenate <=> D-4'-Phosphopantothenate. ATP + Pantothenate <=> ADP + D-4'-Phosphopantothenate (R03018, EC 2.7.1.33). Catalysed by type III pantothenate kinase: P40081_00330.
2) D-4'-Phosphopantothenate <=> (R)-4'-Phosphopantothenoyl-L-cysteine. CTP + D-4'-Phosphopantothenate + L-Cysteine <=> CMP + Diphosphate + (R)-4'-Phosphopantothenoyl-L-cysteine (R04231, EC 6.3.2.5). Catalysed by phosphopantothenoylcysteine decarboxylase / phosphopantothenate---cysteine ligase: P40081_15920.
3) (R)-4'-Phosphopantothenoyl-L-cysteine <=> Pantetheine 4'-phosphate. (R)-4'-Phosphopantothenoyl-L-cysteine <=> Pantetheine 4'-phosphate + CO2 (R03269, EC 4.1.1.36). Catalysed by phosphopantothenoylcysteine decarboxylase / phosphopantothenate---cysteine ligase: P40081_15920.
4) Pantetheine 4'-phosphate <=> Dephospho-CoA. ATP + Pantetheine 4'-phosphate <=> Diphosphate + Dephospho-CoA (R03035, EC 2.7.7.3). Catalysed by pantetheine-phosphate adenylyltransferase: coaD (P40081_17090).
5) Dephospho-CoA <=> CoA. ATP + Dephospho-CoA <=> ADP + CoA (R00130, EC 2.7.1.24). Catalysed by dephospho-CoA kinase: P40081_11540.

[Galacturonate degradation, bacteria, galacturonate => pyruvate + glyceraldehyde-3P (module M00631, complete in this genome)]
1) D-Galacturonate <=> D-Tagaturonate (R01983, EC 5.3.1.12). Catalysed by glucuronate isomerase: P40081_17790, P40081_25150.
2) D-Tagaturonate <=> D-Altronate. D-Altronate + NAD+ <=> D-Tagaturonate + NADH + H+ (R02555, EC 1.1.1.58). Catalysed by tagaturonate reductase: P40081_25140.
3) D-Altronate <=> 2-Dehydro-3-deoxy-D-gluconate. D-Altronate <=> 2-Dehydro-3-deoxy-D-gluconate + H2O (R01540, EC 4.2.1.7). Catalysed by altronate hydrolase: P40081_25145.
4) 2-Dehydro-3-deoxy-D-gluconate <=> 2-Dehydro-3-deoxy-6-phospho-D-gluconate. Reaction R01541 (P40081_29430, P40081_33295), as in step 4 of module M00061.
5) 2-Dehydro-3-deoxy-6-phospho-D-gluconate <=> Pyruvate + D-Glyceraldehyde 3-phosphate. Reaction R05605 (P40081_29425), as in step 5 of module M00061.

[Molybdenum cofactor biosynthesis, GTP => molybdenum cofactor (module M00880, complete in this genome)]
1) GTP <=> (8S)-3',8-Cyclo-7,8-dihydroguanosine 5'-triphosphate. GTP + S-Adenosyl-L-methionine + Reduced acceptor <=> (8S)-3',8-Cyclo-7,8-dihydroguanosine 5'-triphosphate + 5'-Deoxyadenosine + L-Methionine + Acceptor (R09394, EC 4.1.99.22). Catalysed by GTP 3',8-cyclase: P40081_08815, P40081_35265.
2) (8S)-3',8-Cyclo-7,8-dihydroguanosine 5'-triphosphate <=> Precursor Z. (8S)-3',8-Cyclo-7,8-dihydroguanosine 5'-triphosphate + H2O <=> Precursor Z + Diphosphate (R11372, EC 4.6.1.17). Catalysed by cyclic pyranopterin monophosphate synthase: moaC (P40081_06150).
3) Precursor Z <=> Molybdopterin. Precursor Z + 2 Thiocarboxy-[sulfur-carrier protein] <=> Molybdopterin + 2 Sulfur-carrier protein (R09395, EC 2.8.1.12). Catalysed by molybdopterin synthase catalytic subunit: P40081_08840; MoaE-MoaD fusion protein: P40081_10935.
4) Molybdopterin <=> Adenylated molybdopterin. ATP + Molybdopterin <=> Diphosphate + Adenylated molybdopterin (R09726, EC 2.7.7.75). Catalysed by molybdopterin adenylyltransferase: P40081_20970; molybdopterin adenylyltransferase: P40081_06155.
5) Adenylated molybdopterin <=> Molybdoenzyme molybdenum cofactor. Adenylated molybdopterin + Molybdate <=> Molybdoenzyme molybdenum cofactor + AMP + H2O (R09735, EC 2.10.1.1). Catalysed by molybdopterin molybdotransferase: P40081_08810, P40081_20345.

[Adenine ribonucleotide biosynthesis, IMP => ADP,ATP (module M00049, complete in this genome)]
1) IMP <=> N6-(1,2-Dicarboxyethyl)-AMP. GTP + IMP + L-Aspartate <=> GDP + Orthophosphate + N6-(1,2-Dicarboxyethyl)-AMP (R01135, EC 6.3.4.4). Catalysed by adenylosuccinate synthase: P40081_13330, P40081_37355.
2) N6-(1,2-Dicarboxyethyl)-AMP <=> AMP. N6-(1,2-Dicarboxyethyl)-AMP <=> Fumarate + AMP (R01083, EC 4.3.2.2). Catalysed by adenylosuccinate lyase: P40081_03755.
3) AMP <=> ADP. ATP + AMP <=> 2 ADP (R00127, EC 2.7.4.3). Catalysed by adenylate kinase: P40081_34065.
4) ADP <=> ATP. ATP + NDP <=> ADP + Nucleoside triphosphate (R00331, EC 2.7.4.6). Catalysed by nucleoside-diphosphate kinase: P40081_23695.

[C1-unit interconversion, prokaryotes (module M00140, complete in this genome)]
1) Tetrahydrofolate <=> 5,10-Methylenetetrahydrofolate. 5,10-Methylenetetrahydrofolate + Glycine + H2O <=> Tetrahydrofolate + L-Serine (R00945, EC 2.1.2.1). Catalysed by glycine hydroxymethyltransferase: P40081_35135.
2) 5,10-Methylenetetrahydrofolate <=> 5,10-Methenyltetrahydrofolate. 5,10-Methylenetetrahydrofolate + NADP+ <=> 5,10-Methenyltetrahydrofolate + NADPH (R01220, EC 1.5.1.5). Catalysed by methylenetetrahydrofolate dehydrogenase (NADP+) / methenyltetrahydrofolate cyclohydrolase: P40081_24570.
3) 5,10-Methenyltetrahydrofolate <=> 10-Formyltetrahydrofolate. 5,10-Methenyltetrahydrofolate + H2O <=> 10-Formyltetrahydrofolate + H+ (R01655, EC 3.5.4.9). Catalysed by methylenetetrahydrofolate dehydrogenase (NADP+) / methenyltetrahydrofolate cyclohydrolase: P40081_24570.
4) 10-Formyltetrahydrofolate <=> Tetrahydrofolate. Tetrahydrofolate + Formate + ATP <=> ADP + Orthophosphate + 10-Formyltetrahydrofolate (R00943, EC 6.3.4.3). Catalysed by formate--tetrahydrofolate ligase: P40081_35375.

[Formaldehyde assimilation, ribulose monophosphate pathway (module M00345, complete in this genome)]
1) D-Ribulose 5-phosphate + Formaldehyde <=> D-arabino-Hex-3-ulose 6-phosphate (R05338, EC 4.1.2.43). Catalysed by 3-hexulose-6-phosphate synthase: P40081_36070.
2) D-arabino-Hex-3-ulose 6-phosphate <=> D-Fructose 6-phosphate (R05339, EC 5.3.1.27). Catalysed by 6-phospho-3-hexuloisomerase: P40081_36065.
3) D-Fructose 6-phosphate <=> D-Fructose 1,6-bisphosphate. Reaction R00756 (P40081_12735, P40081_10300), as in step 3 of module M00001.
4) D-Fructose 1,6-bisphosphate <=> D-Glyceraldehyde 3-phosphate. Reaction R01068 (P40081_11785, P40081_00595, P40081_32850), as in step 4 of module M00001.

[Assimilatory sulfate reduction, sulfate => H2S (module M00176, complete in this genome)]
1) Sulfate <=> Adenylyl sulfate. ATP + Sulfate <=> Diphosphate + Adenylyl sulfate (R00529, EC 2.7.7.4). Catalysed by sulfate adenylyltransferase: sat (P40081_33995).
2) Adenylyl sulfate <=> 3'-Phosphoadenylyl sulfate. ATP + Adenylyl sulfate <=> ADP + 3'-Phosphoadenylyl sulfate (R00509, EC 2.7.1.25). Catalysed by adenylylsulfate kinase: P40081_06365.
3) 3'-Phosphoadenylyl sulfate <=> Sulfite. Thioredoxin + 3'-Phosphoadenylyl sulfate <=> Thioredoxin disulfide + Sulfite + Adenosine 3',5'-bisphosphate (R02021, EC 1.8.4.8). Catalysed by phosphoadenosine phosphosulfate reductase: P40081_34000.
4) Sulfite <=> Hydrogen sulfide. Hydrogen sulfide + 3 NADP+ + 3 H2O <=> Sulfite + 3 NADPH + 3 H+ (R00858, EC 1.8.1.2). Catalysed by sulfite reductase (NADPH) flavoprotein alpha-component: P40081_23010; sulfite reductase (NADPH) hemoprotein beta-component: P40081_23005.

[Glycine cleavage system (module M00621, complete in this genome)]
1) Glycine + Lipoylprotein <=> [Protein]-S8-aminomethyldihydrolipoyllysine + CO2 (R03425, EC 1.4.4.2). Catalysed by glycine cleavage system P protein (glycine dehydrogenase) subunit 1: P40081_34585; glycine cleavage system P protein (glycine dehydrogenase) subunit 2: P40081_34590.
2) [Protein]-S8-aminomethyldihydrolipoyllysine + Tetrahydrofolate <=> Dihydrolipoylprotein + 5,10-Methylenetetrahydrofolate + Ammonia (R04125, EC 2.1.2.10). Catalysed by glycine cleavage system T protein (aminomethyltransferase): P40081_34580.
3) Dihydrolipoylprotein <=> Lipoylprotein. Dihydrolipoylprotein + NAD+ <=> Lipoylprotein + NADH + H+ (R03815, EC 1.8.1.4). Catalysed by dihydrolipoyl dehydrogenase: P40081_20545, P40081_24380.
4) From the substrate of step 2: Glycine + Tetrahydrofolate <=> Ammonia + 5,10-Methylenetetrahydrofolate. Glycine + Tetrahydrofolate + NAD+ <=> 5,10-Methylenetetrahydrofolate + Ammonia + CO2 + NADH + H+ (R01221, EC 1.4.1.27). Catalysed by glycine cleavage system P protein (glycine dehydrogenase) subunit 1: P40081_34585; glycine cleavage system P protein (glycine dehydrogenase) subunit 2: P40081_34590; dihydrolipoyl dehydrogenase: P40081_20545, P40081_24380; glycine cleavage system T protein (aminomethyltransferase): P40081_34580; glycine cleavage system H protein: P40081_34575.

[Galactose degradation, Leloir pathway, galactose => alpha-D-glucose-1P (module M00632, complete in this genome)]
1) D-Galactose <=> alpha-D-Galactose (R10619, EC 5.1.3.3). Catalysed by aldose 1-epimerase: P40081_16055, P40081_31795.
2) alpha-D-Galactose <=> alpha-D-Galactose 1-phosphate. ATP + alpha-D-Galactose <=> ADP + alpha-D-Galactose 1-phosphate (R01092, EC 2.7.1.6). Catalysed by galactokinase: P40081_09835.
3) alpha-D-Galactose 1-phosphate + UDP-glucose <=> UDP-alpha-D-galactose + D-Glucose 1-phosphate. UDP-glucose + alpha-D-Galactose 1-phosphate <=> D-Glucose 1-phosphate + UDP-alpha-D-galactose (R00955, EC 2.7.7.12). Catalysed by UDPglucose--hexose-1-phosphate uridylyltransferase: P40081_09845.
4) UDP-alpha-D-galactose <=> UDP-glucose. UDP-glucose <=> UDP-alpha-D-galactose (R00291, EC 5.1.3.2). Catalysed by UDP-glucose 4-epimerase: P40081_09840.

[Leucine biosynthesis, 2-oxoisovalerate => 2-oxoisocaproate (module M00432, complete in this genome)]
1) 3-Methyl-2-oxobutanoic acid + Acetyl-CoA <=> alpha-Isopropylmalate. alpha-Isopropylmalate + CoA <=> Acetyl-CoA + 3-Methyl-2-oxobutanoic acid + H2O (R01213, EC 2.3.3.13). Catalysed by 2-isopropylmalate synthase: P40081_06135, P40081_07840, P40081_12840.
2) alpha-Isopropylmalate => (2R,3S)-3-Isopropylmalate. alpha-Isopropylmalate <=> 2-Isopropylmaleate + H2O (R03968, EC 4.2.1.33). Catalysed by 3-isopropylmalate/(R)-2-methylmalate dehydratase large subunit: P40081_23410; 3-isopropylmalate/(R)-2-methylmalate dehydratase small subunit: P40081_23405. Then: (2R,3S)-3-Isopropylmalate <=> 2-Isopropylmaleate + H2O (R04001, EC 4.2.1.33). Catalysed by 3-isopropylmalate/(R)-2-methylmalate dehydratase large subunit: P40081_23410; 3-isopropylmalate/(R)-2-methylmalate dehydratase small subunit: P40081_23405.
3) (2R,3S)-3-Isopropylmalate <=> 4-Methyl-2-oxopentanoate. (2R,3S)-3-Isopropylmalate + NAD+ <=> (2S)-2-Isopropyl-3-oxosuccinate + NADH + H+ (R04426, EC 1.1.1.85). Catalysed by 3-isopropylmalate dehydrogenase: P40081_07880. Then: 4-Methyl-2-oxopentanoate + CO2 <=> (2S)-2-Isopropyl-3-oxosuccinate (R01652). Non-enzymatic.

[Fatty acid biosynthesis, initiation (module M00082, complete in this genome)]
1) Acetyl-CoA <=> Malonyl-CoA. ATP + Acetyl-CoA + HCO3- <=> ADP + Orthophosphate + Malonyl-CoA (R00742, EC 6.4.1.2). Catalysed by acetyl-CoA carboxylase, biotin carboxylase subunit: P40081_24595; acetyl-CoA carboxylase carboxyl transferase subunit alpha: P40081_11375; acetyl-CoA carboxylase carboxyl transferase subunit beta: P40081_11370; acetyl-CoA carboxylase biotin carboxyl carrier protein: P40081_24600.
2) Malonyl-CoA <=> Malonyl-[acyl-carrier protein]. Malonyl-CoA + Acyl-carrier protein <=> CoA + Malonyl-[acyl-carrier protein] (R01626, EC 2.3.1.39). Catalysed by [acyl-carrier-protein] S-malonyltransferase: P40081_17140.
3) From the substrate of step 1: Acetyl-CoA <=> Acetyl-[acyl-carrier protein]. Reaction R01624. No gene is listed for this step.
4) Acetyl-[acyl-carrier protein] + Malonyl-[acyl-carrier protein] <=> Acetoacetyl-[acp]. Reaction R04355 (P40081_16580, P40081_17155, P40081_19780), as in step 1 of module M00083.
Alternative to steps 3-4: Acetyl-CoA + Malonyl-[acyl-carrier protein] <=> Acetoacetyl-[acp]. Acetyl-CoA + Malonyl-[acyl-carrier protein] <=> Acetoacetyl-[acp] + CoA + CO2 (R10707, EC 2.3.1.180). Catalysed by 3-oxoacyl-[acyl-carrier-protein] synthase III: P40081_14195, P40081_17135, P40081_19690, P40081_23895, P40081_32025.

[dTDP-L-Rha biosynthesis, Glc-1P => dTDP-L-Rha (module M00793, complete in this genome)]
1) D-Glucose 1-phosphate <=> dTDP-glucose. dTTP + D-Glucose 1-phosphate <=> Diphosphate + dTDP-glucose (R02328, EC 2.7.7.24). Catalysed by glucose-1-phosphate thymidylyltransferase: P40081_31295, P40081_34510.
2) dTDP-glucose <=> dTDP-4-oxo-6-deoxy-D-glucose. dTDP-glucose <=> dTDP-4-oxo-6-deoxy-D-glucose + H2O (R06513, EC 4.2.1.46). Catalysed by dTDP-glucose 4,6-dehydratase: P40081_34460, P40081_34500.
3) dTDP-4-oxo-6-deoxy-D-glucose <=> dTDP-4-dehydro-beta-L-rhamnose (R06514, EC 5.1.3.13). Catalysed by dTDP-4-dehydrorhamnose 3,5-epimerase: P40081_34505.
4) dTDP-4-dehydro-beta-L-rhamnose <=> dTDP-L-rhamnose. dTDP-L-rhamnose + NADP+ <=> dTDP-4-dehydro-beta-L-rhamnose + NADPH + H+ (R02777, EC 1.1.1.133). Catalysed by dTDP-4-dehydrorhamnose reductase: P40081_31185, P40081_34455, P40081_34495.

[Glycogen biosynthesis, glucose-1P => glycogen/starch (module M00854, complete in this genome)]
1) D-Glucose 1-phosphate <=> UDP-glucose. UTP + D-Glucose 1-phosphate <=> Diphosphate + UDP-glucose (R00289, EC 2.7.7.9). Catalysed by UTP--glucose-1-phosphate uridylyltransferase: P40081_05770, P40081_34520.
2) UDP-glucose <=> Amylose. Reaction R00292. No gene is listed for this step.
3) From the substrate of step 1: D-Glucose 1-phosphate <=> ADP-glucose. ATP + D-Glucose 1-phosphate <=> Diphosphate + ADP-glucose (R00948, EC 2.7.7.27). Catalysed by glucose-1-phosphate adenylyltransferase: glgC (P40081_03355), P40081_03360, glgC (P40081_20440).
4) ADP-glucose <=> Amylose. ADP-glucose + Amylose <=> ADP + Amylose (R02421, EC 2.4.1.21). Catalysed by starch synthase: P40081_20430.
5) Amylose <=> Starch (R02110, EC 2.4.1.18). Catalysed by 1,4-alpha-glucan branching enzyme: P40081_20435.

[Lipoic acid biosynthesis, plants and bacteria, octanoyl-ACP => dihydrolipoyl-E2/H (module M00881, complete in this genome)]
1) Octanoyl-[acp] <=> [Lipoyl-carrier protein E2]-N6-octanoyl-L-lysine. Octanoyl-[acp] + Lipoyl-carrier protein E2 <=> [Lipoyl-carrier protein E2]-N6-octanoyl-L-lysine + Acyl-carrier protein (R12427, EC 2.3.1.181). Catalysed by lipoyl(octanoyl) transferase: P40081_24360.
